Fructose and mannose metabolism in Anaerobutyricum hallii DSM 3353
Subsystem of Eubacterium_hallii_DSM_3353_SEED_model (Waschina/gapseqEval), a genome-scale metabolic model of Anaerobutyricum hallii DSM 3353. It holds 6 reactions and 7 genes.
The model file names no subsystems; reactions are grouped by the subsystem or pathway that their identifiers have in BiGG, VMH, KEGG or MetaCyc, so a group may be only a fragment of its pathway.

1. ATP:D-fructose-1-phosphate 6-phosphotransferase (rxn01492_c0), EC 2.7.1.56
   ATP + D-fructose-1-phosphate <=> ADP + H+ + D-fructose-1,6-bisphosphate  (cytosol_0)
   Genes: (fig|411469.11.peg.991 and unknown gene) or fig|411469.11.peg.2178

2. D allulose 6 phosphate 3 epimerase (rxn08118_c0), EC 5.1.3.-
   Allulose 6-phosphate <=> H+ + D-fructose-6-phosphate  (cytosol_0)
   Genes: fig|411469.11.peg.761

3. D-sorbitol-6-phosphate:NAD 2-oxidoreductase (rxn03886_c0), EC 1.1.1.140
   NAD + Sorbitol 6-phosphate <=> NADH + H+ + D-fructose-6-phosphate  (cytosol_0)
   Genes: fig|411469.11.peg.3028 or fig|411469.11.peg.3028

4. ATP:6-deoxy-L-galactose 1-phosphotransferase (rxn02262_c0), EC 2.7.1.52
   ATP + L-Fucose <=> ADP + H+ + L-Fucose 1-phosphate  (cytosol_0)
   Genes: fig|411469.11.peg.991

5. D-Fructose 1-phosphate D-glyceraldehyde-3-phosphate-lyase (rxn01870_c0), EC 4.1.2.13
   D-fructose-1-phosphate <=> Glycerone-phosphate + D-Glyceraldehyde  (cytosol_0)
   Genes: fig|411469.11.peg.1252 or fig|411469.11.peg.1283

6. D-Mannose 6-phosphate 1,6-phosphomutase (rxn01329_c0), EC 5.4.2.8
   D-mannose-6-phosphate <=> D-Mannose1-phosphate  (cytosol_0)
   Genes: fig|411469.11.peg.1250

Genes: fig|411469.11.peg.991, fig|411469.11.peg.2178, fig|411469.11.peg.761, fig|411469.11.peg.3028, fig|411469.11.peg.1252, fig|411469.11.peg.1283, fig|411469.11.peg.1250